Pathway: Pentose phosphate pathway - Actinoplanes sp. N902-109
KEGG pathway actn00030
Organism: Actinoplanes sp. N902-109 (Prokaryotes > Bacteria > Actinomycetota > Actinoplanes)
Projected from a reference pathway through KEGG orthologs, so not all of it need apply to this organism.
Class: Metabolism > Carbohydrate metabolism

The pentose phosphate pathway is a process of glucose turnover that produces NADPH as reducing equivalents and pentoses as essential parts of nucleotides. There are two different phases in the pathway. One is irreversible oxidative phase in which glucose-6P is converted to ribulose-5P by oxidative decarboxylation, and NADPH is generated. The other is reversible non-oxidative phase in which phosphorylated sugars are interconverted to generate xylulose-5P, ribulose-5P, and ribose-5P. Phosphoribosyl pyrophosphate (PRPP) formed from ribose-5P is an activated compound used in the biosynthesis of histidine and purine/pyrimidine nucleotides. This pathway map also shows the Entner-Doudoroff pathway where 6-P-gluconate is dehydrated and then cleaved into pyruvate and glyceraldehyde-3P.

Pentose phosphate pathway (Pentose phosphate cycle) (module M00004, complete in this genome):
(1) beta-D-Glucose 6-phosphate => D-Glucono-1,5-lactone 6-phosphate. beta-D-Glucose 6-phosphate + NADP+ <=> D-Glucono-1,5-lactone 6-phosphate + NADPH + H+ (R02736, EC 1.1.1.363, 1.1.1.49). Catalysed by glucose-6-phosphate 1-dehydrogenase: L083_2166, L083_3795, zwf (L083_4342), L083_4919. Alternatively: beta-D-Glucose 6-phosphate + NAD+ <=> D-Glucono-1,5-lactone 6-phosphate + NADH + H+ (R10907, EC 1.1.1.363). Catalysed by glucose-6-phosphate 1-dehydrogenase: L083_2166, L083_3795, zwf, L083_4919.
(2) D-Glucono-1,5-lactone 6-phosphate => 6-Phospho-D-gluconate. D-Glucono-1,5-lactone 6-phosphate + H2O <=> 6-Phospho-D-gluconate (R02035, EC 3.1.1.31). Catalysed by 6-phosphogluconolactonase: pgl (L083_2164); 6-phosphogluconolactonase: L083_1374.
(3) 6-Phospho-D-gluconate => D-Ribulose 5-phosphate. 6-Phospho-D-gluconate + NADP+ <=> D-Ribulose 5-phosphate + CO2 + NADPH + H+ (R01528, EC 1.1.1.44). Catalysed by 6-phosphogluconate dehydrogenase: gnd2 (L083_0003), gnd (L083_3829). Alternatively: 6-Phospho-D-gluconate + NAD+ <=> D-Ribulose 5-phosphate + CO2 + NADH + H+ (R10221, EC 1.1.1.343). Catalysed by 6-phosphogluconate dehydrogenase: gnd2, gnd.
(4) D-Ribulose 5-phosphate <=> D-Xylulose 5-phosphate (R01529, EC 5.1.3.1). Catalysed by ribulose-phosphate 3-epimerase: rpe (L083_5912).
(5) From the product of step 3: D-Ribulose 5-phosphate <=> D-Ribose 5-phosphate. D-Ribose 5-phosphate <=> D-Ribulose 5-phosphate (R01056, EC 5.3.1.6). Catalysed by ribose 5-phosphate isomerase B: rpiB (L083_1459).
(6) D-Ribose 5-phosphate + D-Xylulose 5-phosphate <=> Sedoheptulose 7-phosphate + D-Glyceraldehyde 3-phosphate. Sedoheptulose 7-phosphate + D-Glyceraldehyde 3-phosphate <=> D-Ribose 5-phosphate + D-Xylulose 5-phosphate (R01641, EC 2.2.1.1). Catalysed by transketolase: tkt (L083_2168), L083_1492, L083_1493, L083_8097, L083_8098.
(7) Sedoheptulose 7-phosphate + D-Glyceraldehyde 3-phosphate <=> D-Erythrose 4-phosphate + D-Fructose 6-phosphate (R08575, EC 2.2.1.2). Catalysed by transaldolase: tal (L083_2167).
(8) D-Erythrose 4-phosphate + D-Xylulose 5-phosphate <=> D-Fructose 6-phosphate + D-Glyceraldehyde 3-phosphate. D-Fructose 6-phosphate + D-Glyceraldehyde 3-phosphate <=> D-Erythrose 4-phosphate + D-Xylulose 5-phosphate (R01067, EC 2.2.1.1). Catalysed by transketolase: tkt, L083_1492, L083_1493, L083_8097, L083_8098.
(9) D-Fructose 6-phosphate <=> alpha-D-Glucose 6-phosphate. alpha-D-Glucose 6-phosphate <=> D-Fructose 6-phosphate (R13199, EC 5.3.1.9). Catalysed by glucose-6-phosphate isomerase: pgi (L083_4812); glucose/mannose-6-phosphate isomerase: L083_1168.
(10) alpha-D-Glucose 6-phosphate <=> beta-D-Glucose 6-phosphate (R02739, EC 5.3.1.9). Catalysed by glucose-6-phosphate isomerase: pgi; glucose/mannose-6-phosphate isomerase: L083_1168.

Formaldehyde assimilation, ribulose monophosphate pathway (module M00345, partly present):
(1) D-Ribulose 5-phosphate + Formaldehyde <=> D-arabino-Hex-3-ulose 6-phosphate. Reaction R05338. No gene is listed for this step.
(2) D-arabino-Hex-3-ulose 6-phosphate <=> D-Fructose 6-phosphate. Reaction R05339. No gene is listed for this step.
(3) D-Fructose 6-phosphate => D-Fructose 1,6-bisphosphate. ATP + D-Fructose 6-phosphate <=> ADP + D-Fructose 1,6-bisphosphate (R00756, EC 2.7.1.11). Catalysed by 6-phosphofructokinase 1: L083_5877; ATP-dependent phosphofructokinase / diphosphate-dependent phosphofructokinase: L083_1935.
(4) D-Fructose 1,6-bisphosphate <=> D-Glyceraldehyde 3-phosphate. D-Fructose 1,6-bisphosphate <=> Glycerone phosphate + D-Glyceraldehyde 3-phosphate (R01068, EC 4.1.2.13). Catalysed by fructose-bisphosphate aldolase, class II: fbaA (L083_0117).

Further reactions:
  2-Dehydro-3-deoxy-6-phospho-D-gluconate <=> D-Glyceraldehyde 3-phosphate + Pyruvate (R05605, EC 4.1.2.14). Catalysed by 2-dehydro-3-deoxyphosphogluconate aldolase / (4S)-4-hydroxy-2-oxoglutarate aldolase: L083_5681, kdgA (L083_6397).
  D-Ribose 5-phosphate <=> 5-Phospho-alpha-D-ribose 1-diphosphate. ATP + D-Ribose 5-phosphate <=> AMP + 5-Phospho-alpha-D-ribose 1-diphosphate (R01049, EC 2.7.6.1). Catalysed by ribose-phosphate pyrophosphokinase: L083_7545, prs (L083_6319).
  2-Dehydro-3-deoxy-D-gluconate => 2-Dehydro-3-deoxy-6-phospho-D-gluconate. ATP + 2-Dehydro-3-deoxy-D-gluconate <=> ADP + 2-Dehydro-3-deoxy-6-phospho-D-gluconate (R01541, EC 2.7.1.45). Catalysed by 2-dehydro-3-deoxygluconokinase: L083_5682, kdgK (L083_6398).
  D-Xylulose 5-phosphate => D-Glyceraldehyde 3-phosphate. D-Xylulose 5-phosphate + Orthophosphate <=> Acetyl phosphate + D-Glyceraldehyde 3-phosphate + H2O (R01621, EC 4.1.2.9). Catalysed by xylulose-5-phosphate/fructose-6-phosphate phosphoketolase: xpk1 (L083_3466).
  D-Fructose 6-phosphate <=> D-Fructose 1,6-bisphosphate. Diphosphate + D-Fructose 6-phosphate <=> Orthophosphate + D-Fructose 1,6-bisphosphate (R00764, EC 2.7.1.90). Catalysed by ATP-dependent phosphofructokinase / diphosphate-dependent phosphofructokinase: L083_1935.
  D-Fructose 1,6-bisphosphate => D-Fructose 6-phosphate. D-Fructose 1,6-bisphosphate + H2O <=> D-Fructose 6-phosphate + Orthophosphate (R00762, EC 3.1.3.11). Catalysed by fructose-1,6-bisphosphatase II: glpX (L083_7446).
  alpha-D-Glucose 6-phosphate <=> beta-D-Fructose 6-phosphate (R02740, EC 5.3.1.9). Catalysed by glucose-6-phosphate isomerase: pgi; glucose/mannose-6-phosphate isomerase: L083_1168.
  D-Gluconic acid => 6-Phospho-D-gluconate. ATP + D-Gluconic acid <=> ADP + 6-Phospho-D-gluconate (R01737, EC 2.7.1.12). Catalysed by gluconokinase: L083_3251, L083_5179.
  D-Glucono-1,5-lactone => D-Gluconic acid. D-Glucono-1,5-lactone + H2O <=> D-Gluconic acid (R01519, EC 3.1.1.17). Catalysed by gluconolactonase: L083_3178.
  D-Ribose <=> D-Ribose 5-phosphate. ATP + D-Ribose <=> ADP + D-Ribose 5-phosphate (R01051, EC 2.7.1.15). Catalysed by ribokinase: rbsK (L083_7017), L083_6637.
  alpha-D-Ribose 1-phosphate <=> D-Ribose 5-phosphate (R01057, EC 5.4.2.2). Catalysed by phosphoglucomutase: pgmA (L083_3824).
  2-Deoxy-D-ribose 5-phosphate <=> D-Glyceraldehyde 3-phosphate. 2-Deoxy-D-ribose 5-phosphate <=> D-Glyceraldehyde 3-phosphate + Acetaldehyde (R01066, EC 4.1.2.4). Catalysed by deoxyribose-phosphate aldolase: deoC (L083_7505).
  Deoxyribose <=> 2-Deoxy-D-ribose 5-phosphate. 2-Deoxy-D-ribose 5-phosphate + ADP <=> Deoxyribose + ATP (R02750, EC 2.7.1.15). Catalysed by ribokinase: rbsK, L083_6637.

Other genes on the map:
  L083_2762: Orf33 [K22969; EC 1.1.1.47]

Modules complete in this genome:
  Glucuronate degradation, glucuronate => pyruvate + glyceraldehyde-3P (M00061)
  Pentose phosphate pathway (Pentose phosphate cycle) (M00004)
  PRPP biosynthesis, ribose-5P => PRPP (M00005)
  Pentose phosphate pathway, oxidative phase, glucose-6P => ribulose-5P (M00006)
  Pentose phosphate pathway, non-oxidative phase, fructose-6P => ribose-5P (M00007)
